One subsystem of Path2Models BMID000000142309, a genome-scale metabolic model of Helicobacter cinaedi ATCC BAA-847: 2 reactions and 2 genes.
The model assigns no subsystems; reactions are grouped by the KEGG pathway of their KEGG reaction, so a group may be only a fragment of its pathway. Arrows are two-way because the pipeline did not curate directions.

1. L-tyrosine:2-oxoglutarate aminotransferase, EC 2.6.1.1, 2.6.1.5, 2.6.1.57, 2.6.1.9
   2-oxoglutarate + L-tyrosine zwitterion ⇌ 3-(4-hydroxyphenyl)pyruvate + L-glutamate  (intracellular)
   Genes: HCBAA847_1115 or HCBAA847_0327
   KEGG R00734

2. L-Tyrosine:oxygen oxidoreductase (deaminating), EC 1.4.3.2
   H(+) + H2O + dioxygen + L-tyrosine zwitterion ⇌ H(+) + NH4(+) + 3-(4-hydroxyphenyl)pyruvate + hydrogen peroxide  (intracellular)
   Genes: HCBAA847_0327 or HCBAA847_1115
   KEGG R00729

Genes: HCBAA847_1115, HCBAA847_0327

Subsystem: Isoquinoline alkaloid biosynthesis